One subsystem of Brevinemataceae_MAG_01__testmultiplegenomes_RAST_fbamodel_SEED_model (TheMEMOLab/SalmonMicrobialGenomeAtlas_SMGA), a genome-scale metabolic model of an organism or community that the file does not name: 5 reactions and 4 genes.
The model file names no subsystems; reactions are grouped by the subsystem or pathway that their identifiers have in BiGG, VMH, KEGG or MetaCyc, so a group may be only a fragment of its pathway.

1. Undecaprenyl-diphosphate phosphohydrolase, EC 3.6.1.27
   H2O + Bactoprenyl diphosphate -> Phosphate + 2 H+ + Undecaprenylphosphate  (cytosol_0)
   Genes: Brevinemataceae_MAG_01__testmultiplegenomes.RAST.CDS.435

2. UDPMurAcoyl L Ala D gamma Glu L Lys D Ala D Ala undecaprenyl phosphate phospho N acetylmuramoyl pentapeptide transferase, EC 2.7.8.13
   Undecaprenylphosphate + UDPMurAc(oyl-L-Ala-D-gamma-Glu-L-Lys-D-Ala-D-Ala) <-> UMP + MurAc(oyl-L-Ala-D-gamma-Glu-L-Lys-D-Ala-D-Ala)-diphospho- undecaprenol  (cytosol_0)
   Genes: Brevinemataceae_MAG_01__testmultiplegenomes.RAST.CDS.1056 or Brevinemataceae_MAG_01__testmultiplegenomes.RAST.CDS.848

3. UDP N acetylmuramoyl L alanyl gamma D glutamyl meso 2 6 diaminopimeloyl D alanyl D alanine undecaprenyl phosphate phospho N acetylmuramoyl pentapeptide transferase, EC 2.7.8.13
   Undecaprenylphosphate + UDP-N-acetylmuramoyl-L-alanyl-D-glutamyl-6-carboxy-L-lysyl-D-alanyl- D-alanine <-> UMP + Undecaprenyl-diphospho-N-acetylmuramoyl-L-alanyl-D-glutamyl-meso-2-6-diaminopimeloyl-D-alanyl-D-alanine  (cytosol_0)
   Genes: Brevinemataceae_MAG_01__testmultiplegenomes.RAST.CDS.1056 or Brevinemataceae_MAG_01__testmultiplegenomes.RAST.CDS.848

4. UDP N acetyl D glucosamine undecaprenyl diphospho N acetylmuramoyl L alanyl gamma D glutamyl meso 2 6 diaminopimeloyl D alanyl D alanine 4 beta N acetylglucosaminlytransferase, EC 2.4.1.227
   UDP-N-acetylglucosamine + Undecaprenyl-diphospho-N-acetylmuramoyl-L-alanyl-D-glutamyl-meso-2-6-diaminopimeloyl-D-alanyl-D-alanine <-> UDP + Undecaprenyl-diphospho-N-acetylmuramoyl--N-acetylglucosamine-L-ala-D-glu-meso-2-6-diaminopimeloyl-D-ala-D-ala  (cytosol_0)
   Genes: Brevinemataceae_MAG_01__testmultiplegenomes.RAST.CDS.535

5. UDP N acetyl D glucosamine N acetyl alpha D muramyloyl L Ala gamma D Glu L Lys D Ala D Ala diphosphoundecaprenol 4 beta N acetylglucosaminlytransferase, EC 2.4.1.227
   UDP-N-acetylglucosamine + MurAc(oyl-L-Ala-D-gamma-Glu-L-Lys-D-Ala-D-Ala)-diphospho- undecaprenol <-> UDP + Undecaprenyl-diphospho-N-acetylmuramoyl-(N-acetylglucosamine)-L-alanyl-gamma-D-glutamyl-L-lysyl-D-alanyl-D-alanine  (cytosol_0)
   Genes: Brevinemataceae_MAG_01__testmultiplegenomes.RAST.CDS.535

Genes: Brevinemataceae_MAG_01__testmultiplegenomes.RAST.CDS.535, Brevinemataceae_MAG_01__testmultiplegenomes.RAST.CDS.1056, Brevinemataceae_MAG_01__testmultiplegenomes.RAST.CDS.848, Brevinemataceae_MAG_01__testmultiplegenomes.RAST.CDS.435

Subsystem: Peptidoglycan biosynthesis